One subsystem of Bacteroides thetaiotaomicron VPI-5482 (cgj-tang/MAMBO_MCMC_run), a genome-scale metabolic model of Bacteroides thetaiotaomicron: 29 reactions and 27 genes.
The model file names no subsystems; reactions are grouped by the subsystem or pathway that their identifiers have in BiGG, VMH, KEGG or MetaCyc, so a group may be only a fragment of its pathway.

- N(2)-acetyl-L-ornithine + 2-Oxoglutarate ⇌ 2-acetamido-5-oxopentanoate + L-glutamate(1-) in the cytosol. acetylornithine transaminase (EC 2.6.1.11), encoded by 6666666.58896.peg.4008 [g49].
- 2-acetamido-5-oxopentanoate + NADP+ + phosphate ⇌ N-acetyl-L-gamma-glutamyl phosphate(3-) + H+ + NADPH in the cytosol. N-acetyl-g-glutamyl-phosphate reductase (EC 1.2.1.38), encoded by 6666666.58896.peg.4009 [g69].
- Acetyl-CoA + L-glutamate(1-) → N-acetyl-L-glutamate(2-) + CoA + H+ in the cytosol. N-acetylglutamate synthase (EC 2.3.1.1), encoded by 6666666.58896.peg.4011 [g39].
- N-acetyl-L-glutamate(2-) + ATP → N-acetyl-L-gamma-glutamyl phosphate(3-) + ADP in the cytosol. acetylglutamate kinase (EC 2.7.2.8), encoded by 6666666.58896.peg.3628 [g38].
- ATP + L-glutamate(1-) → ADP + L-Glutamate 5-phosphate in the cytosol. glutamate 5-kinase (EC 2.7.2.11), encoded by 6666666.58896.peg.3966 [g331].
- L-Glutamate 5-phosphate + H+ + NADPH ⇌ L-Glutamate 5-semialdehyde + NADP+ + phosphate in the cytosol. Glutamate-5-semialdehyde dehydrogenase, reversible (EC 1.2.1.41), encoded by 6666666.58896.peg.3965 [g295].
- L-Glutamate 5-semialdehyde → 1-Pyrroline-5-carboxylate + H2O + H+ in the cytosol. L-glutamate 5-semialdehyde dehydratase (spontaneous) (EC 2.4.1.38), no gene assigned.
- 1-Pyrroline-5-carboxylate + 2 H2O + NAD+ → L-glutamate(1-) + H+ + NADH in the cytosol. 1-pyrroline-5-carboxylate dehydrogenase (EC 1.5.1.12), encoded by 6666666.58896.peg.3329 [g538].
- NADP+ + L-proline ⇌ 1-Pyrroline-5-carboxylate + 2 H+ + NADPH in the cytosol. L-ProlineNADP+ 5-oxidoreductase (EC 1.5.1.2), encoded by 6666666.58896.peg.2034 [g539] or 6666666.58896.peg.4007 [g540].
- S-Adenosyl-L-methionine + H+ ⇌ S-Adenosylmethioninamine + CO2 in the cytosol. Adenosylmethionine decarboxylase (EC 4.1.1.50), no gene assigned.
- S-Adenosylmethioninamine + Putrescine → 5-Methylthioadenosine + H+ + Spermidine in the cytosol. spermidine synthase (EC 2.5.1.16), no gene assigned.
- 5-Methylthioadenosine + H2O → 5-Methylthio-D-ribose + Adenine in the cytosol. methylthioadenosine nucleosidase (EC 3.2.2.16), encoded by 6666666.58896.peg.4744 [g71] and 6666666.58896.peg.4744 [g71].
- Acetyl-CoA + Spermidine → N(1)-acetylspermidinium(2+) + CoA + H+ in the cytosol. Spermidine acetyltransferase (EC 2.3.1.57), encoded by 6666666.58896.peg.1136 [g643].
- Acetyl-CoA + Spermidine → CoA + H+ + N(8)-acetylspermidinium(2+) in the cytosol. Spermidine acetyltransferase (N8) (EC 2.3.1.57), encoded by 6666666.58896.peg.1136 [g643].
- 4-Guanidinobutanamide + H2O → 4-Guanidinobutanoate + Ammonium in the cytosol. amidase (EC 3.5.1.4), encoded by 6666666.58896.peg.920 [g103].
- N(omega)-(L-Arginino)succinate ⇌ L-argininium(1+) + Fumarate in the cytosol. argininosuccinate lyase (EC 4.3.2.1), encoded by 6666666.58896.peg.3980 [g121] or 6666666.58896.peg.4124 [g62].
- L-argininium(1+) + H+ → agmatinium(2+) + CO2 in the cytosol. arginine decarboxylase (EC 4.1.1.19), encoded by 6666666.58896.peg.3627 [g119].
- agmatinium(2+) + H2O → N-Carbamoylputrescine + Ammonium in the cytosol. Agmantine deiminase (EC 3.5.3.12), encoded by 6666666.58896.peg.921 [g68].
- H2O + 2 H+ + N-Carbamoylputrescine → CO2 + Ammonium + Putrescine in the cytosol. N-Carbamoylputrescine amidase (EC 3.5.1.53), encoded by 6666666.58896.peg.920 [g103].
- 2 ATP + L-glutamine + H2O + Bicarbonate → 2 ADP + Carbamoyl phosphate + L-glutamate(1-) + 2 H+ + phosphate in the cytosol. carbamoyl-phosphate synthase (glutamine-hydrolysing) (EC 6.3.5.5), encoded by 6666666.58896.peg.4120 [g169] or (6666666.58896.peg.584 [g170] and 6666666.58896.peg.585 [g171]).
- N(2)-acetyl-L-ornithine + Carbamoyl phosphate → N-Acetyl-L-citrulline + phosphate in the cytosol. N-acetylornithine carbamoyltransferase (EC 2.1.3.9), encoded by 6666666.58896.peg.3964 [g46].
- Carbamoyl phosphate + N2-Succinyl-L-ornithine → phosphate + N-succinyl-L-citrulline in the cytosol. N-succinyl-L-ornithine transcarbamylase (EC 2.1.3.11), no gene assigned.
- H2O + N-succinyl-L-citrulline → L-citrulline + H+ + Succinate in the cytosol. N-succinyl-L-citrulline desuccinylase (spontaneous), no gene assigned.
- Ornithine + Succinate → H2O + N2-Succinyl-L-ornithine in the cytosol. putative succinylornthine synthesis (hypothetical reaction), no gene assigned.
- 2-Oxoglutarate + erythro-4-hydroxy-L-glutamate(1-) → 4-hydroxy-2-oxoglutarate(2-) + L-glutamate(1-) in the cytosol. L-erythro-4-Hydroxyglutamate:2-oxoglutarate aminotransferase (EC 2.6.1.1), encoded by 6666666.58896.peg.1134 [g261] or 6666666.58896.peg.4192 [g262] or 6666666.58896.peg.1575 [g263] or 6666666.58896.peg.2582 [g264] or 6666666.58896.peg.701 [g142] or 6666666.58896.peg.3967 [g140] or 6666666.58896.peg.3607 [g139].
- H+ + Ornithine → CO2 + Putrescine in the cytosol. Ornithine Decarboxylase (EC 4.1.1.17), no gene assigned.
- NAD+ + L-proline → 1-Pyrroline-5-carboxylate + 2 H+ + NADH in the cytosol. L-ProlineNAD+ 5-oxidoreductase (EC 1.5.1.2), encoded by 6666666.58896.peg.2034 [g539] or 6666666.58896.peg.4007 [g540].
- FAD + L-proline → 1-Pyrroline-5-carboxylate + FADH2 + H+ in the cytosol. Proline dehydrogenase (EC 1.5.99.8), encoded by 6666666.58896.peg.3329 [g538].
- trans-4-hydroxy-L-proline + FAD ⇌ L-1-Pyrroline-3-hydroxy-5-carboxylate + FADH2 + H+ in the cytosol. Proline dehydrogenase (trans-4-Hydroxy-L-proline) (EC 1.5.99.8), encoded by 6666666.58896.peg.3329 [g538].

Subsystem: Arginine and proline metabolism